1496.3136.PATRIC.KEGGprot.bhi (csbl/cdifficile_diet_interactions): Thiamine metabolism
Organism: an organism or community that the file does not name
9 reactions and 16 genes.
The model file names no subsystems; reactions are grouped by the subsystem or pathway that their identifiers have in BiGG, VMH, KEGG or MetaCyc, so a group may be only a fragment of its pathway.
Gene identifiers with a prefix, such as bthi:BTK_04255, appear to be sequence matches in KEGG and can belong to other species.

- (2R,5Z)-4-methyl-5-[2-(phosphonatooxy)ethylidene]-2,5-dihydro-1,3-thiazole-2-carboxylate => 2-(2-Carboxy-4-methylthiazol-5-yl)ethyl phosphate in the cytosol. 2-(2-carboxy-4-methylthiazol-5-yl)ethyl phosphate isomerase (EC 5.3.99.10), encoded by bthi:BTK_04255.
- 4-Methyl-5--2-hydroxyethyl-thiazole + ATP <=> 4-Methyl-5--2-phosphoethyl-thiazole + ADP + H+ in the cytosol. Hydroxyethylthiazole Kinase (EC 2.7.1.50), encoded by bmet:BMMGA3_07545 or beo:BEH_07000 or cdf:CD630_16000.
- 4-Amino-2-methyl-5-diphosphomethylpyrimidine + H+ + 4-Methyl-5--2-phosphoethyl-thiazole <=> Thiamine phosphate + PPi in the cytosol. Tmp-Ppase (EC 2.5.1.3), encoded by cdf:CD630_17060 or pbj:VN24_01925 or cdf:CD630_16010.
- H2O + Thiamine phosphate => Thiamin + Phosphate + H+ in the cytosol. Rxnqt-4191.D (EC 3.1.3.-, 3.1.3.100, 3.1.3.2), encoded by llm:llmg_1854 or pdc:CDIF630_03668 or elim:B2M23_06930 or psuu:Psuf_007680 or cdf:CD630_25760.
- ATP + Thiamin <=> AMP + TPP + H+ in the cytosol. Thiamine Pyrophosphokinase (EC 2.7.6.2), encoded by jpo:G7058_02120 or cdf:CD630_25740.
- H2O + TPP <=> Phosphate + H+ + Thiamine phosphate in the cytosol. Thiamin Diphosphate Phosphohydrolase (EC 3.6.1.15), encoded by pdc:CDIF630_03668 or elim:B2M23_06930 or psuu:Psuf_007680 or cdf:CD630_25760.
- Pyruvate + H+ + Glyceraldehyde3-phosphate => 1-deoxy-D-xylulose5-phosphate + CO2 in the cytosol. 1-Deoxy-D-Xylulose-5-Phosphate Synthase (EC 2.2.1.7), encoded by cdc:CD196_1067.
- Toxopyrimidine + ATP <=> ADP + H+ + 4-Amino-5-phosphomethyl-2-methylpyrimidine in the cytosol. Hydroxymethylpyrimidine Kinase (Phosphorylating) (EC 2.7.1.49), encoded by cdf:CD630_15990.
- 4-Amino-5-phosphomethyl-2-methylpyrimidine + ATP <=> ADP + 4-Amino-2-methyl-5-diphosphomethylpyrimidine in the cytosol. Hydroxymethylpyrimidine Phosphokinase (EC 2.7.4.7), encoded by cdf:CD630_15990.

Genes: bthi:BTK_04255, bmet:BMMGA3_07545, beo:BEH_07000, cdf:CD630_16000, cdf:CD630_17060, pbj:VN24_01925, cdf:CD630_16010, llm:llmg_1854, pdc:CDIF630_03668, elim:B2M23_06930, psuu:Psuf_007680, cdf:CD630_25760, cdc:CD196_1067, jpo:G7058_02120, cdf:CD630_25740, cdf:CD630_15990